# Mycolic acid biosynthesis - Thermotoga maritima Tma200
KEGG pathway tmx00074
Organism: Thermotoga maritima Tma200 (Prokaryotes > Bacteria > Thermotogota > Thermotoga)
The steps and any description are KEGG's general ones. This genome's genes are matched to them by orthology.
Class: Metabolism > Lipid metabolism

[Reactions]
Malonyl-CoA + Acyl-carrier protein => Malonyl-[acyl-carrier protein]. Malonyl-CoA + Acyl-carrier protein <=> CoA + Malonyl-[acyl-carrier protein] (R01626, EC 2.3.1.39). Catalysed by [acyl-carrier-protein] S-malonyltransferase: THMC_0817.
Apo-[acyl-carrier protein] => Acyl-carrier protein. CoA + Apo-[acyl-carrier protein] <=> Adenosine 3',5'-bisphosphate + Acyl-carrier protein (R01625, EC 2.7.8.7). Catalysed by holo-[acyl-carrier protein] synthase: acpS (THMC_0707).

[Other genes on the map]
THMC_0171: acyl carrier protein [K02078]
THMC_0677: acyl carrier protein [K02078]
